Glutathione metabolism in Limosilactobacillus antri DSM 16041
Subsystem of 525309.3 (emmamglass/ProbioticsAndWomensHealth), a genome-scale metabolic model of Limosilactobacillus antri DSM 16041. It holds 4 reactions and 5 genes.
The model file names no subsystems; reactions are grouped by the subsystem or pathway that their identifiers have in BiGG, VMH, KEGG or MetaCyc, so a group may be only a fragment of its pathway.
Gene identifiers with a prefix, such as llm:llmg_2331, appear to be sequence matches in KEGG and can belong to other species.

1. Glutathione Reductase (Nadph) (rxn32133_c), EC 1.6.4.2, 1.8.1.7
   Oxidized glutathione + NADPH + H+ <-> NADP + 2 GSH  (cytosol)
   Genes: llm:llmg_2331

2. Cytosol Aminopeptidase (rxn31689_c), EC 3.4.11.1, 3.4.11.2, 3.4.11.23
   R-S-Cysteinylglycine + H2O <-> R-S-Alanine + Glycine  (cytosol)
   Genes: lor:AYI71_04870 or lre:Lreu_1291

3. L-cysteinylglycine dipeptidase (rxn32991_c), EC 3.4.11.1, 3.4.11.2, 3.4.11.23
   Cys-Gly + H2O <-> Glycine + L-Cysteine  (cytosol)
   Genes: lor:AYI71_04870 or lre:Lreu_1291

4. Gamma-Glutamylcysteine Synthetase (rxn27893_c), EC 6.3.2.2
   ATP + L-Glutamate + L-Cysteine -> gamma-Glutamylcysteine + ADP + Phosphate + H+  (cytosol)
   Genes: lor:AYI71_02555 or lrr:N134_00350